AGORA2 Streptococcus pneumoniae G54: Starch and sucrose metabolism
Organism: Streptococcus pneumoniae G54
21 reactions and 12 genes.

1. Amylomaltase (maltotriose) (AMALT1), EC 2.4.1.25
   Maltose + maltotriose -> D-glucose + Maltotetraose  (cytosol)
   Genes: g.1878.peg.1199

2. beta-glucosidase (methyl-alpha-D-glucoside) (MADGBG), EC 3.2.1.21
   H2O + alpha-Methyl-D-glucoside <-> D-glucose + methanol  (cytosol)
   Genes: g.1878.peg.1661 or g.1878.peg.1297

3. beta-glucosidase (MBDGBG), EC 3.2.1.21
   H2O + beta-Methylglucoside <-> D-glucose + methanol  (cytosol)
   Genes: g.1878.peg.1297 or g.1878.peg.1661

4. Amylomaltase (maltotetraose) (AMALT2), EC 2.4.1.25
   Maltose + Maltotetraose -> D-glucose + maltopentaose  (cytosol)
   Genes: g.1878.peg.1199

5. Amylomaltase (maltopentaose) (AMALT3), EC 2.4.1.25
   Maltose + maltopentaose -> D-glucose + Maltohexaose  (cytosol)
   Genes: g.1878.peg.1199

6. Amylomaltase (maltohexaose) (AMALT4), EC 2.4.1.25
   Maltose + Maltohexaose -> D-glucose + maltoheptaose  (cytosol)
   Genes: g.1878.peg.1199

7. Maltodextrin phosphorylase (maltoheptaose) (MLTP3), EC 2.4.1.1
   maltoheptaose + phosphate <-> D-Glucose 1-phosphate + Maltohexaose  (cytosol)
   Genes: g.1878.peg.1847

8. 3 phospho D glyceroyl phosphate alpha D glucose 1 phosphate 6 phosphotransferase (G16BPS)
   3-Phospho-D-glyceroyl phosphate + D-Glucose 1-phosphate <-> 3-Phospho-D-glycerate + Alpha-D-Glucose 1,6-bisphosphate  (cytosol)
   Genes: g.1878.peg.2172

9. Maltodextrin phosphorylase (maltopentaose) (MLTP1), EC 2.4.1.1
   maltopentaose + phosphate <-> D-Glucose 1-phosphate + Maltotetraose  (cytosol)
   Genes: g.1878.peg.1847

10. Maltodextrin phosphorylase (maltohexaose) (MLTP2), EC 2.4.1.1
   Maltohexaose + phosphate <-> D-Glucose 1-phosphate + maltopentaose  (cytosol)
   Genes: g.1878.peg.1847

11. Alpha-Amylase, Extracellular (Glygn2 -> Glygn4) (AMY2e)
   glycogen, structure 2 (glycogenin-1,6-{7[1,4-Glc], 4[1,4-Glc]}) + 8 H2O -> 8 D-glucose + glycogen, structure 4 (glycogenin-1,6-{2[1,4-Glc], [1,4-Glc]})  (extracellular space)

12. Oligo-1, 6-Glucosidase (Glygn4 -> Glygn5), Extracellular (O16G1e)
   glycogen, structure 4 (glycogenin-1,6-{2[1,4-Glc], [1,4-Glc]}) + H2O -> D-glucose + glycogen, structure 5 (glycogenin-2[1,4-Glc])  (extracellular space)

13. Glucoamylase, Extracellular (Glygn5 -> Malt) (GAMYe)
   glycogen, structure 5 (glycogenin-2[1,4-Glc]) + H2O -> Tyr-194 of apo-glycogenin protein (primer for glycogen synthesis) + Maltose  (extracellular space)

14. 1,4-beta-D-Glucan glucohydrolase (BGLA), EC 3.2.1.21
   cellobiose + H2O -> 2 D-glucose  (cytosol)
   Genes: g.1878.peg.1297 or g.1878.peg.1661

15. beta-fructofuranosidase (FFSD), EC 3.2.1.26
   H2O + Sucrose 6-phosphate -> D-Fructose + D-Glucose 6-phosphate  (cytosol)
   Genes: g.1878.peg.500 or g.1878.peg.327

16. glycogen synthase (ADPGlc) (GLCS1), EC 2.4.1.21
   ADP alpha-D-glucoside(2-) -> ADP + Glycogen + H+  (cytosol)
   Genes: g.1878.peg.763

17. glycogen phosphorylase (GLCP)
   Glycogen + phosphate -> D-Glucose 1-phosphate  (cytosol)
   Genes: g.1878.peg.1847

18. Alpha-Glucosidase (MALT), EC 3.2.1.20
   H2O + Maltose -> 2 D-glucose  (cytosol)
   Genes: g.1878.peg.1596 or g.1878.peg.1820

19. maltose-6-phosphate hydrolase (MALT6PH), EC 3.2.1.122
   H2O + Maltose 6-phosphate -> D-Glucose 6-phosphate + D-glucose  (cytosol)

20. maltose O-acetyltransferase (MALTATr), EC 2.3.1.79
   Acetyl-CoA + Maltose <-> Acetyl-maltose + CoA  (cytosol)
   Genes: g.1878.peg.1214

21. trehalose-6-phosphate hydrolase (TRE6PH), EC 3.2.1.93
   H2O + alpha,alpha-Trehalose 6-phosphate -> D-Glucose 6-phosphate + D-glucose  (cytosol)
   Genes: g.1878.peg.826

Genes: g.1878.peg.1199, g.1878.peg.1297, g.1878.peg.1661, g.1878.peg.500, g.1878.peg.327, g.1878.peg.2172, g.1878.peg.1847, g.1878.peg.763, g.1878.peg.1596, g.1878.peg.1820, g.1878.peg.1214, g.1878.peg.826